One subsystem of AGORA2 Clostridium sp ASF356, a genome-scale metabolic model of Clostridium sp ASF356, version 2.01: 10 reactions and 11 genes.

reaction | equation | compartment | EC | gene rule | PMID
3-deoxy-D-arabino-heptulosonate 7-phosphate synthetase | D-Erythrose 4-phosphate + H2O + Phosphoenolpyruvate => 2-Dehydro-3-deoxy-D-arabino-heptonate 7-phosphate + phosphate | cytosol | 4.1.2.15 | C820_RS13010 and C820_RS01265 and unknown gene | -
3-dehydroquinate synthase | 2-Dehydro-3-deoxy-D-arabino-heptonate 7-phosphate => 3-Dehydroquinate + phosphate | cytosol | 4.2.3.4 | C820_RS07915 | -
3-dehydroquinate dehydratase, irreversible | 3-Dehydroquinate => 3-Dehydroshikimate + H2O | cytosol | 4.2.1.10 | C820_RS01915 | -
shikimate dehydrogenase | 3-Dehydroshikimate + H+ + NADPH <=> NADP+ + Shikimate | cytosol | 1.1.1.25 | C820_RS13030 | -
L-arogenate:2-oxoglutarate aminotransferase | L-Arogenate + Oxaloacetate <=> L-aspartate + Prephenate | cytosol | 2.6.1.57 | C820_RS00720 | -
prephenate dehydratase | H+ + Prephenate => CO2 + H2O + keto-phenylpyruvate | cytosol | 4.2.1.51 | C820_RS08735 | -
Phenylalanine Transaminase | 2-Oxoglutarate + L-phenylalanine <=> L-glutamate + keto-phenylpyruvate | cytosol | 2.6.1.1, 2.6.1.42, 2.6.1.5, 2.6.1.57, 2.6.1.58, 2.6.1.9 | C820_RS00720 or (C820_RS07695 and unknown gene) | -
3-phosphoshikimate 1-carboxyvinyltransferase | Phosphoenolpyruvate + Shikimate 5-phosphate <=> 5-O-(1-Carboxyvinyl)-3-phosphoshikimate + phosphate | cytosol | 2.5.1.19 | C820_RS01255 | -
chorismate synthase | 5-O-(1-Carboxyvinyl)-3-phosphoshikimate => chorismate + phosphate | cytosol | 4.2.3.5 | C820_RS01520 | -
chorismate mutase | chorismate => Prephenate | cytosol | 5.4.99.5 | C820_RS04730 | -

Genes: C820_RS04730, C820_RS01520, C820_RS13010, C820_RS01265, C820_RS07915, C820_RS01915, C820_RS00720, C820_RS07695, C820_RS08735, C820_RS01255, C820_RS13030

Subsystem: Phenylalanine metabolism